Arachidonic acid metabolism in Homo sapiens (part 6 of 7)
Subsystem of ecModel_batch (SysBioChalmers/EnzymeConstrained_humanModels), a genome-scale metabolic model of Homo sapiens. It holds 1426 reactions and 104 genes.

973. (reversible) (No26) (HMR_0993_REVNo26)
   2.2694e-06 prot_Q16696 [extracellular] + pmet_HMR_0993_REV [cytosol] -> 11h-14,15-EETA [cytosol]
   Genes: CYP2A13

974. (reversible) (No27) (HMR_0993_REVNo27)
   2.2694e-06 prot_P20853 [extracellular] + pmet_HMR_0993_REV [cytosol] -> 11h-14,15-EETA [cytosol]
   Genes: CYP2A7

975. (reversible) (No28) (HMR_0993_REVNo28)
   6.5669e-06 prot_P11509 [extracellular] + pmet_HMR_0993_REV [cytosol] -> 11h-14,15-EETA [cytosol]
   Genes: CYP2A6

976. (reversible) (No2) (HMR_0991_REVNo2)
   2.2694e-06 prot_P10635 [extracellular] + pmet_HMR_0991_REV [cytosol] -> 15(S)-HPETE [cytosol]
   Genes: CYP2D6

977. (reversible) (No3) (HMR_0991_REVNo3)
   2.2694e-06 prot_P20815 [extracellular] + pmet_HMR_0991_REV [cytosol] -> 15(S)-HPETE [cytosol]
   Genes: CYP3A5

978. (reversible) (No4) (HMR_0991_REVNo4)
   2.2694e-06 prot_P33260 [extracellular] + pmet_HMR_0991_REV [cytosol] -> 15(S)-HPETE [cytosol]
   Genes: CYP2C18

979. (reversible) (No5) (HMR_0991_REVNo5)
   6.5669e-06 prot_P05181 [extracellular] + pmet_HMR_0991_REV [cytosol] -> 15(S)-HPETE [cytosol]
   Genes: CYP2E1

980. (reversible) (No6) (HMR_0991_REVNo6)
   2.2694e-06 prot_P51589 [extracellular] + pmet_HMR_0991_REV [cytosol] -> 15(S)-HPETE [cytosol]
   Genes: CYP2J2

981. (reversible) (No7) (HMR_0991_REVNo7)
   5.3163e-06 prot_P11511 [extracellular] + pmet_HMR_0991_REV [cytosol] -> 15(S)-HPETE [cytosol]
   Genes: CYP19A1

982. (reversible) (No8) (HMR_0991_REVNo8)
   2.2694e-06 prot_Q16678 [extracellular] + pmet_HMR_0991_REV [cytosol] -> 15(S)-HPETE [cytosol]
   Genes: CYP1B1

983. (reversible) (No9) (HMR_0991_REVNo9)
   6.5669e-06 prot_P11712 [extracellular] + pmet_HMR_0991_REV [cytosol] -> 15(S)-HPETE [cytosol]
   Genes: CYP2C9

984. (reversible) (No10) (HMR_0991_REVNo10)
   2.2694e-06 prot_P10632 [extracellular] + pmet_HMR_0991_REV [cytosol] -> 15(S)-HPETE [cytosol]
   Genes: CYP2C8

985. (reversible) (No11) (HMR_0991_REVNo11)
   2.2694e-06 prot_P04798 [extracellular] + pmet_HMR_0991_REV [cytosol] -> 15(S)-HPETE [cytosol]
   Genes: CYP1A1

986. (reversible) (No12) (HMR_0991_REVNo12)
   2.2694e-06 prot_P05177 [extracellular] + pmet_HMR_0991_REV [cytosol] -> 15(S)-HPETE [cytosol]
   Genes: CYP1A2

987. (reversible) (No13) (HMR_0991_REVNo13)
   2.2694e-06 prot_P13584 [extracellular] + pmet_HMR_0991_REV [cytosol] -> 15(S)-HPETE [cytosol]
   Genes: CYP4B1

988. (reversible) (No14) (HMR_0991_REVNo14)
   2.2694e-06 prot_Q7Z449 [extracellular] + pmet_HMR_0991_REV [cytosol] -> 15(S)-HPETE [cytosol]
   Genes: CYP2U1

989. (reversible) (No15) (HMR_0991_REVNo15)
   6.5669e-06 prot_P08684 [extracellular] + pmet_HMR_0991_REV [cytosol] -> 15(S)-HPETE [cytosol]
   Genes: CYP3A4

990. (reversible) (No16) (HMR_0991_REVNo16)
   2.2694e-06 prot_P24462 [extracellular] + pmet_HMR_0991_REV [cytosol] -> 15(S)-HPETE [cytosol]
   Genes: CYP3A7

991. (reversible) (No17) (HMR_0991_REVNo17)
   6.5669e-06 prot_P33261 [extracellular] + pmet_HMR_0991_REV [cytosol] -> 15(S)-HPETE [cytosol]
   Genes: CYP2C19

992. (reversible) (No18) (HMR_0991_REVNo18)
   2.2694e-06 prot_Q96SQ9 [extracellular] + pmet_HMR_0991_REV [cytosol] -> 15(S)-HPETE [cytosol]
   Genes: CYP2S1

993. (reversible) (No19) (HMR_0991_REVNo19)
   6.5669e-06 prot_Q9HBI6 [extracellular] + pmet_HMR_0991_REV [cytosol] -> 15(S)-HPETE [cytosol]
   Genes: CYP4F11

994. (reversible) (No20) (HMR_0991_REVNo20)
   2.2694e-06 prot_Q86W10 [extracellular] + pmet_HMR_0991_REV [cytosol] -> 15(S)-HPETE [cytosol]
   Genes: CYP4Z1

995. (reversible) (No21) (HMR_0991_REVNo21)
   2.2694e-06 prot_Q9HCS2 [extracellular] + pmet_HMR_0991_REV [cytosol] -> 15(S)-HPETE [cytosol]
   Genes: CYP4F12

996. (reversible) (No22) (HMR_0991_REVNo22)
   2.2694e-06 prot_Q8N118 [extracellular] + pmet_HMR_0991_REV [cytosol] -> 15(S)-HPETE [cytosol]
   Genes: CYP4X1

997. (reversible) (No23) (HMR_0991_REVNo23)
   2.2694e-06 prot_P98187 [extracellular] + pmet_HMR_0991_REV [cytosol] -> 15(S)-HPETE [cytosol]
   Genes: CYP4F8

998. (reversible) (No24) (HMR_0991_REVNo24)
   6.5669e-06 prot_P20813 [extracellular] + pmet_HMR_0991_REV [cytosol] -> 15(S)-HPETE [cytosol]
   Genes: CYP2B6

999. (reversible) (No25) (HMR_0991_REVNo25)
   2.2694e-06 prot_P24903 [extracellular] + pmet_HMR_0991_REV [cytosol] -> 15(S)-HPETE [cytosol]
   Genes: CYP2F1

1000. (reversible) (No26) (HMR_0991_REVNo26)
   2.2694e-06 prot_Q16696 [extracellular] + pmet_HMR_0991_REV [cytosol] -> 15(S)-HPETE [cytosol]
   Genes: CYP2A13

1001. (reversible) (No27) (HMR_0991_REVNo27)
   2.2694e-06 prot_P20853 [extracellular] + pmet_HMR_0991_REV [cytosol] -> 15(S)-HPETE [cytosol]
   Genes: CYP2A7

1002. (reversible) (No28) (HMR_0991_REVNo28)
   6.5669e-06 prot_P11509 [extracellular] + pmet_HMR_0991_REV [cytosol] -> 15(S)-HPETE [cytosol]
   Genes: CYP2A6

1003. (reversible) (arm) (arm_HMR_0992_REV)
   15H-11,12-EETA + H2O -> pmet_HMR_0992_REV  (cytosol)
   Genes: CYP3A43 or CYP2D6 or CYP3A5 or CYP2C18 or CYP2E1 or CYP2J2 or CYP19A1 or CYP1B1 or CYP2C9 or CYP2C8 or CYP1A1 or CYP1A2 or CYP4B1 or CYP2U1 or CYP3A4 or CYP3A7 or CYP2C19 or CYP2S1 or CYP4F11 or CYP4Z1 or CYP4F12 or CYP4X1 or CYP4F8 or CYP2B6 or CYP2F1 or CYP2A13 or CYP2A7 or CYP2A6

1004. (reversible) (No1) (HMR_0992_REVNo1)
   2.2694e-06 prot_Q9HB55 [extracellular] + pmet_HMR_0992_REV [cytosol] -> 11,12,15-THETA [cytosol]
   Genes: CYP3A43

1005. (arm) (arm_HMR_0992)
   11,12,15-THETA -> pmet_HMR_0992  (cytosol)
   Genes: CYP3A43 or CYP2D6 or CYP3A5 or CYP2C18 or CYP2E1 or CYP2J2 or CYP19A1 or CYP1B1 or CYP2C9 or CYP2C8 or CYP1A1 or CYP1A2 or CYP4B1 or CYP2U1 or CYP3A4 or CYP3A7 or CYP2C19 or CYP2S1 or CYP4F11 or CYP4Z1 or CYP4F12 or CYP4X1 or CYP4F8 or CYP2B6 or CYP2F1 or CYP2A13 or CYP2A7 or CYP2A6

1006. (No1) (HMR_0992No1)
   2.2694e-06 prot_Q9HB55 [extracellular] + pmet_HMR_0992 [cytosol] -> 15H-11,12-EETA [cytosol] + H2O [cytosol]
   Genes: CYP3A43

1007. (No2) (HMR_0992No2)
   2.2694e-06 prot_P10635 [extracellular] + pmet_HMR_0992 [cytosol] -> 15H-11,12-EETA [cytosol] + H2O [cytosol]
   Genes: CYP2D6

1008. (No3) (HMR_0992No3)
   2.2694e-06 prot_P20815 [extracellular] + pmet_HMR_0992 [cytosol] -> 15H-11,12-EETA [cytosol] + H2O [cytosol]
   Genes: CYP3A5

1009. (No4) (HMR_0992No4)
   2.2694e-06 prot_P33260 [extracellular] + pmet_HMR_0992 [cytosol] -> 15H-11,12-EETA [cytosol] + H2O [cytosol]
   Genes: CYP2C18

1010. (No5) (HMR_0992No5)
   6.5669e-06 prot_P05181 [extracellular] + pmet_HMR_0992 [cytosol] -> 15H-11,12-EETA [cytosol] + H2O [cytosol]
   Genes: CYP2E1

1011. (No6) (HMR_0992No6)
   2.2694e-06 prot_P51589 [extracellular] + pmet_HMR_0992 [cytosol] -> 15H-11,12-EETA [cytosol] + H2O [cytosol]
   Genes: CYP2J2

1012. (No7) (HMR_0992No7)
   5.3163e-06 prot_P11511 [extracellular] + pmet_HMR_0992 [cytosol] -> 15H-11,12-EETA [cytosol] + H2O [cytosol]
   Genes: CYP19A1

1013. (No8) (HMR_0992No8)
   2.2694e-06 prot_Q16678 [extracellular] + pmet_HMR_0992 [cytosol] -> 15H-11,12-EETA [cytosol] + H2O [cytosol]
   Genes: CYP1B1

1014. (No9) (HMR_0992No9)
   6.5669e-06 prot_P11712 [extracellular] + pmet_HMR_0992 [cytosol] -> 15H-11,12-EETA [cytosol] + H2O [cytosol]
   Genes: CYP2C9

1015. (No10) (HMR_0992No10)
   2.2694e-06 prot_P10632 [extracellular] + pmet_HMR_0992 [cytosol] -> 15H-11,12-EETA [cytosol] + H2O [cytosol]
   Genes: CYP2C8

1016. (No11) (HMR_0992No11)
   2.2694e-06 prot_P04798 [extracellular] + pmet_HMR_0992 [cytosol] -> 15H-11,12-EETA [cytosol] + H2O [cytosol]
   Genes: CYP1A1

1017. (No12) (HMR_0992No12)
   2.2694e-06 prot_P05177 [extracellular] + pmet_HMR_0992 [cytosol] -> 15H-11,12-EETA [cytosol] + H2O [cytosol]
   Genes: CYP1A2

1018. (No13) (HMR_0992No13)
   2.2694e-06 prot_P13584 [extracellular] + pmet_HMR_0992 [cytosol] -> 15H-11,12-EETA [cytosol] + H2O [cytosol]
   Genes: CYP4B1

1019. (No14) (HMR_0992No14)
   2.2694e-06 prot_Q7Z449 [extracellular] + pmet_HMR_0992 [cytosol] -> 15H-11,12-EETA [cytosol] + H2O [cytosol]
   Genes: CYP2U1

1020. (No15) (HMR_0992No15)
   6.5669e-06 prot_P08684 [extracellular] + pmet_HMR_0992 [cytosol] -> 15H-11,12-EETA [cytosol] + H2O [cytosol]
   Genes: CYP3A4

1021. (No16) (HMR_0992No16)
   2.2694e-06 prot_P24462 [extracellular] + pmet_HMR_0992 [cytosol] -> 15H-11,12-EETA [cytosol] + H2O [cytosol]
   Genes: CYP3A7

1022. (No17) (HMR_0992No17)
   6.5669e-06 prot_P33261 [extracellular] + pmet_HMR_0992 [cytosol] -> 15H-11,12-EETA [cytosol] + H2O [cytosol]
   Genes: CYP2C19

1023. (No18) (HMR_0992No18)
   2.2694e-06 prot_Q96SQ9 [extracellular] + pmet_HMR_0992 [cytosol] -> 15H-11,12-EETA [cytosol] + H2O [cytosol]
   Genes: CYP2S1

1024. (No19) (HMR_0992No19)
   6.5669e-06 prot_Q9HBI6 [extracellular] + pmet_HMR_0992 [cytosol] -> 15H-11,12-EETA [cytosol] + H2O [cytosol]
   Genes: CYP4F11

1025. (No20) (HMR_0992No20)
   2.2694e-06 prot_Q86W10 [extracellular] + pmet_HMR_0992 [cytosol] -> 15H-11,12-EETA [cytosol] + H2O [cytosol]
   Genes: CYP4Z1

1026. (No21) (HMR_0992No21)
   2.2694e-06 prot_Q9HCS2 [extracellular] + pmet_HMR_0992 [cytosol] -> 15H-11,12-EETA [cytosol] + H2O [cytosol]
   Genes: CYP4F12

1027. (No22) (HMR_0992No22)
   2.2694e-06 prot_Q8N118 [extracellular] + pmet_HMR_0992 [cytosol] -> 15H-11,12-EETA [cytosol] + H2O [cytosol]
   Genes: CYP4X1

1028. (No23) (HMR_0992No23)
   2.2694e-06 prot_P98187 [extracellular] + pmet_HMR_0992 [cytosol] -> 15H-11,12-EETA [cytosol] + H2O [cytosol]
   Genes: CYP4F8

1029. (No24) (HMR_0992No24)
   6.5669e-06 prot_P20813 [extracellular] + pmet_HMR_0992 [cytosol] -> 15H-11,12-EETA [cytosol] + H2O [cytosol]
   Genes: CYP2B6

1030. (No25) (HMR_0992No25)
   2.2694e-06 prot_P24903 [extracellular] + pmet_HMR_0992 [cytosol] -> 15H-11,12-EETA [cytosol] + H2O [cytosol]
   Genes: CYP2F1

1031. (No26) (HMR_0992No26)
   2.2694e-06 prot_Q16696 [extracellular] + pmet_HMR_0992 [cytosol] -> 15H-11,12-EETA [cytosol] + H2O [cytosol]
   Genes: CYP2A13

1032. (No27) (HMR_0992No27)
   2.2694e-06 prot_P20853 [extracellular] + pmet_HMR_0992 [cytosol] -> 15H-11,12-EETA [cytosol] + H2O [cytosol]
   Genes: CYP2A7

1033. (No28) (HMR_0992No28)
   6.5669e-06 prot_P11509 [extracellular] + pmet_HMR_0992 [cytosol] -> 15H-11,12-EETA [cytosol] + H2O [cytosol]
   Genes: CYP2A6

1034. (reversible) (No2) (HMR_0992_REVNo2)
   2.2694e-06 prot_P10635 [extracellular] + pmet_HMR_0992_REV [cytosol] -> 11,12,15-THETA [cytosol]
   Genes: CYP2D6

1035. (reversible) (No3) (HMR_0992_REVNo3)
   2.2694e-06 prot_P20815 [extracellular] + pmet_HMR_0992_REV [cytosol] -> 11,12,15-THETA [cytosol]
   Genes: CYP3A5

1036. (reversible) (No4) (HMR_0992_REVNo4)
   2.2694e-06 prot_P33260 [extracellular] + pmet_HMR_0992_REV [cytosol] -> 11,12,15-THETA [cytosol]
   Genes: CYP2C18

1037. (reversible) (No5) (HMR_0992_REVNo5)
   6.5669e-06 prot_P05181 [extracellular] + pmet_HMR_0992_REV [cytosol] -> 11,12,15-THETA [cytosol]
   Genes: CYP2E1

1038. (reversible) (No6) (HMR_0992_REVNo6)
   2.2694e-06 prot_P51589 [extracellular] + pmet_HMR_0992_REV [cytosol] -> 11,12,15-THETA [cytosol]
   Genes: CYP2J2

1039. (reversible) (No7) (HMR_0992_REVNo7)
   5.3163e-06 prot_P11511 [extracellular] + pmet_HMR_0992_REV [cytosol] -> 11,12,15-THETA [cytosol]
   Genes: CYP19A1

1040. (reversible) (No8) (HMR_0992_REVNo8)
   2.2694e-06 prot_Q16678 [extracellular] + pmet_HMR_0992_REV [cytosol] -> 11,12,15-THETA [cytosol]
   Genes: CYP1B1

1041. (reversible) (No9) (HMR_0992_REVNo9)
   6.5669e-06 prot_P11712 [extracellular] + pmet_HMR_0992_REV [cytosol] -> 11,12,15-THETA [cytosol]
   Genes: CYP2C9

1042. (reversible) (No10) (HMR_0992_REVNo10)
   2.2694e-06 prot_P10632 [extracellular] + pmet_HMR_0992_REV [cytosol] -> 11,12,15-THETA [cytosol]
   Genes: CYP2C8

1043. (reversible) (No11) (HMR_0992_REVNo11)
   2.2694e-06 prot_P04798 [extracellular] + pmet_HMR_0992_REV [cytosol] -> 11,12,15-THETA [cytosol]
   Genes: CYP1A1

1044. (reversible) (No12) (HMR_0992_REVNo12)
   2.2694e-06 prot_P05177 [extracellular] + pmet_HMR_0992_REV [cytosol] -> 11,12,15-THETA [cytosol]
   Genes: CYP1A2

1045. (reversible) (No13) (HMR_0992_REVNo13)
   2.2694e-06 prot_P13584 [extracellular] + pmet_HMR_0992_REV [cytosol] -> 11,12,15-THETA [cytosol]
   Genes: CYP4B1

1046. (reversible) (No14) (HMR_0992_REVNo14)
   2.2694e-06 prot_Q7Z449 [extracellular] + pmet_HMR_0992_REV [cytosol] -> 11,12,15-THETA [cytosol]
   Genes: CYP2U1

1047. (reversible) (No15) (HMR_0992_REVNo15)
   6.5669e-06 prot_P08684 [extracellular] + pmet_HMR_0992_REV [cytosol] -> 11,12,15-THETA [cytosol]
   Genes: CYP3A4

1048. (reversible) (No16) (HMR_0992_REVNo16)
   2.2694e-06 prot_P24462 [extracellular] + pmet_HMR_0992_REV [cytosol] -> 11,12,15-THETA [cytosol]
   Genes: CYP3A7

1049. (reversible) (No17) (HMR_0992_REVNo17)
   6.5669e-06 prot_P33261 [extracellular] + pmet_HMR_0992_REV [cytosol] -> 11,12,15-THETA [cytosol]
   Genes: CYP2C19

1050. (reversible) (No18) (HMR_0992_REVNo18)
   2.2694e-06 prot_Q96SQ9 [extracellular] + pmet_HMR_0992_REV [cytosol] -> 11,12,15-THETA [cytosol]
   Genes: CYP2S1

1051. (reversible) (No19) (HMR_0992_REVNo19)
   6.5669e-06 prot_Q9HBI6 [extracellular] + pmet_HMR_0992_REV [cytosol] -> 11,12,15-THETA [cytosol]
   Genes: CYP4F11

1052. (reversible) (No20) (HMR_0992_REVNo20)
   2.2694e-06 prot_Q86W10 [extracellular] + pmet_HMR_0992_REV [cytosol] -> 11,12,15-THETA [cytosol]
   Genes: CYP4Z1

1053. (reversible) (No21) (HMR_0992_REVNo21)
   2.2694e-06 prot_Q9HCS2 [extracellular] + pmet_HMR_0992_REV [cytosol] -> 11,12,15-THETA [cytosol]
   Genes: CYP4F12

1054. (reversible) (No22) (HMR_0992_REVNo22)
   2.2694e-06 prot_Q8N118 [extracellular] + pmet_HMR_0992_REV [cytosol] -> 11,12,15-THETA [cytosol]
   Genes: CYP4X1

1055. (reversible) (No23) (HMR_0992_REVNo23)
   2.2694e-06 prot_P98187 [extracellular] + pmet_HMR_0992_REV [cytosol] -> 11,12,15-THETA [cytosol]
   Genes: CYP4F8

1056. (reversible) (No24) (HMR_0992_REVNo24)
   6.5669e-06 prot_P20813 [extracellular] + pmet_HMR_0992_REV [cytosol] -> 11,12,15-THETA [cytosol]
   Genes: CYP2B6

1057. (reversible) (No25) (HMR_0992_REVNo25)
   2.2694e-06 prot_P24903 [extracellular] + pmet_HMR_0992_REV [cytosol] -> 11,12,15-THETA [cytosol]
   Genes: CYP2F1

1058. (reversible) (No26) (HMR_0992_REVNo26)
   2.2694e-06 prot_Q16696 [extracellular] + pmet_HMR_0992_REV [cytosol] -> 11,12,15-THETA [cytosol]
   Genes: CYP2A13

1059. (reversible) (No27) (HMR_0992_REVNo27)
   2.2694e-06 prot_P20853 [extracellular] + pmet_HMR_0992_REV [cytosol] -> 11,12,15-THETA [cytosol]
   Genes: CYP2A7

1060. (reversible) (No28) (HMR_0992_REVNo28)
   6.5669e-06 prot_P11509 [extracellular] + pmet_HMR_0992_REV [cytosol] -> 11,12,15-THETA [cytosol]
   Genes: CYP2A6

1061. (No2) (HMR_0991No2)
   2.2694e-06 prot_P10635 [extracellular] + pmet_HMR_0991 [cytosol] -> 15H-11,12-EETA [cytosol]
   Genes: CYP2D6

1062. (No3) (HMR_0991No3)
   2.2694e-06 prot_P20815 [extracellular] + pmet_HMR_0991 [cytosol] -> 15H-11,12-EETA [cytosol]
   Genes: CYP3A5

1063. (No4) (HMR_0991No4)
   2.2694e-06 prot_P33260 [extracellular] + pmet_HMR_0991 [cytosol] -> 15H-11,12-EETA [cytosol]
   Genes: CYP2C18

1064. (No5) (HMR_0991No5)
   6.5669e-06 prot_P05181 [extracellular] + pmet_HMR_0991 [cytosol] -> 15H-11,12-EETA [cytosol]
   Genes: CYP2E1

1065. (No6) (HMR_0991No6)
   2.2694e-06 prot_P51589 [extracellular] + pmet_HMR_0991 [cytosol] -> 15H-11,12-EETA [cytosol]
   Genes: CYP2J2

1066. (No7) (HMR_0991No7)
   5.3163e-06 prot_P11511 [extracellular] + pmet_HMR_0991 [cytosol] -> 15H-11,12-EETA [cytosol]
   Genes: CYP19A1

1067. (No8) (HMR_0991No8)
   2.2694e-06 prot_Q16678 [extracellular] + pmet_HMR_0991 [cytosol] -> 15H-11,12-EETA [cytosol]
   Genes: CYP1B1

1068. (No9) (HMR_0991No9)
   6.5669e-06 prot_P11712 [extracellular] + pmet_HMR_0991 [cytosol] -> 15H-11,12-EETA [cytosol]
   Genes: CYP2C9

1069. (No10) (HMR_0991No10)
   2.2694e-06 prot_P10632 [extracellular] + pmet_HMR_0991 [cytosol] -> 15H-11,12-EETA [cytosol]
   Genes: CYP2C8

1070. (No11) (HMR_0991No11)
   2.2694e-06 prot_P04798 [extracellular] + pmet_HMR_0991 [cytosol] -> 15H-11,12-EETA [cytosol]
   Genes: CYP1A1

1071. (No12) (HMR_0991No12)
   2.2694e-06 prot_P05177 [extracellular] + pmet_HMR_0991 [cytosol] -> 15H-11,12-EETA [cytosol]
   Genes: CYP1A2

1072. (No13) (HMR_0991No13)
   2.2694e-06 prot_P13584 [extracellular] + pmet_HMR_0991 [cytosol] -> 15H-11,12-EETA [cytosol]
   Genes: CYP4B1

1073. (No14) (HMR_0991No14)
   2.2694e-06 prot_Q7Z449 [extracellular] + pmet_HMR_0991 [cytosol] -> 15H-11,12-EETA [cytosol]
   Genes: CYP2U1

1074. (No15) (HMR_0991No15)
   6.5669e-06 prot_P08684 [extracellular] + pmet_HMR_0991 [cytosol] -> 15H-11,12-EETA [cytosol]
   Genes: CYP3A4

1075. (No16) (HMR_0991No16)
   2.2694e-06 prot_P24462 [extracellular] + pmet_HMR_0991 [cytosol] -> 15H-11,12-EETA [cytosol]
   Genes: CYP3A7

1076. (No17) (HMR_0991No17)
   6.5669e-06 prot_P33261 [extracellular] + pmet_HMR_0991 [cytosol] -> 15H-11,12-EETA [cytosol]
   Genes: CYP2C19

1077. (No18) (HMR_0991No18)
   2.2694e-06 prot_Q96SQ9 [extracellular] + pmet_HMR_0991 [cytosol] -> 15H-11,12-EETA [cytosol]
   Genes: CYP2S1

1078. (No19) (HMR_0991No19)
   6.5669e-06 prot_Q9HBI6 [extracellular] + pmet_HMR_0991 [cytosol] -> 15H-11,12-EETA [cytosol]
   Genes: CYP4F11

1079. (No20) (HMR_0991No20)
   2.2694e-06 prot_Q86W10 [extracellular] + pmet_HMR_0991 [cytosol] -> 15H-11,12-EETA [cytosol]
   Genes: CYP4Z1

1080. (No21) (HMR_0991No21)
   2.2694e-06 prot_Q9HCS2 [extracellular] + pmet_HMR_0991 [cytosol] -> 15H-11,12-EETA [cytosol]
   Genes: CYP4F12

1081. (No22) (HMR_0991No22)
   2.2694e-06 prot_Q8N118 [extracellular] + pmet_HMR_0991 [cytosol] -> 15H-11,12-EETA [cytosol]
   Genes: CYP4X1

1082. (No23) (HMR_0991No23)
   2.2694e-06 prot_P98187 [extracellular] + pmet_HMR_0991 [cytosol] -> 15H-11,12-EETA [cytosol]
   Genes: CYP4F8

1083. (No24) (HMR_0991No24)
   6.5669e-06 prot_P20813 [extracellular] + pmet_HMR_0991 [cytosol] -> 15H-11,12-EETA [cytosol]
   Genes: CYP2B6

1084. (No25) (HMR_0991No25)
   2.2694e-06 prot_P24903 [extracellular] + pmet_HMR_0991 [cytosol] -> 15H-11,12-EETA [cytosol]
   Genes: CYP2F1

1085. (No26) (HMR_0991No26)
   2.2694e-06 prot_Q16696 [extracellular] + pmet_HMR_0991 [cytosol] -> 15H-11,12-EETA [cytosol]
   Genes: CYP2A13

1086. (No27) (HMR_0991No27)
   2.2694e-06 prot_P20853 [extracellular] + pmet_HMR_0991 [cytosol] -> 15H-11,12-EETA [cytosol]
   Genes: CYP2A7

1087. (No28) (HMR_0991No28)
   6.5669e-06 prot_P11509 [extracellular] + pmet_HMR_0991 [cytosol] -> 15H-11,12-EETA [cytosol]
   Genes: CYP2A6

1088. (No2) (HMR_0983No2)
   6.0386e-06 prot_O15296 [extracellular] + pmet_HMR_0983 [cytosol] -> 15(S)-HPETE [cytosol]
   Genes: ALOX15B

1089. (arm) (arm_HMR_0985)
   arachidonate + O2 -> pmet_HMR_0985  (nucleus)
   Genes: ALOX15 or ALOX15B

1090. (No1) (HMR_0985No1)
   6.0386e-06 prot_P16050 [extracellular] + pmet_HMR_0985 [nucleus] -> 15(S)-HPETE [nucleus]
   Genes: ALOX15

1091. (No1) (HMR_1016No1)
   15(S)-HPETE [nucleus] + O2 [nucleus] + 0.034722 prot_P09917 [extracellular] -> 5,6-epoxytetraene [nucleus] + H2O2 [nucleus]
   Genes: ALOX5

1092. (arm) (arm_HMR_1021)
   5,6-epoxytetraene + H2O -> pmet_HMR_1021  (nucleus)
   Genes: EPHX2 or EPHX1

1093. (No1) (HMR_1021No1)
   5.5556e-05 prot_P34913 [extracellular] + pmet_HMR_1021 [nucleus] -> lipoxin B4 [nucleus]
   Genes: EPHX2

1094. (reversible) (arm) (arm_HMR_1021_REV)
   lipoxin B4 -> pmet_HMR_1021_REV  (nucleus)
   Genes: EPHX2 or EPHX1

1095. (reversible) (No1) (HMR_1021_REVNo1)
   5.5556e-05 prot_P34913 [extracellular] + pmet_HMR_1021_REV [nucleus] -> 5,6-epoxytetraene [nucleus] + H2O [nucleus]
   Genes: EPHX2

1096. (arm) (arm_HMR_1026)
   5,6-epoxytetraene + H2O -> pmet_HMR_1026  (nucleus)
   Genes: EPHX2 or EPHX1

1097. (No1) (HMR_1026No1)
   5.5556e-05 prot_P34913 [extracellular] + pmet_HMR_1026 [nucleus] -> lipoxin A4 [nucleus]
   Genes: EPHX2

1098. (reversible) (arm) (arm_HMR_1026_REV)
   lipoxin A4 -> pmet_HMR_1026_REV  (nucleus)
   Genes: EPHX2 or EPHX1

1099. (reversible) (No1) (HMR_1026_REVNo1)
   5.5556e-05 prot_P34913 [extracellular] + pmet_HMR_1026_REV [nucleus] -> 5,6-epoxytetraene [nucleus] + H2O [nucleus]
   Genes: EPHX2

1100. (reversible) (No2) (HMR_1026_REVNo2)
   0.00020745 prot_P07099 [extracellular] + pmet_HMR_1026_REV [nucleus] -> 5,6-epoxytetraene [nucleus] + H2O [nucleus]
   Genes: EPHX1

1101. (No2) (HMR_1026No2)
   0.00020745 prot_P07099 [extracellular] + pmet_HMR_1026 [nucleus] -> lipoxin A4 [nucleus]
   Genes: EPHX1

1102. (reversible) (No2) (HMR_1021_REVNo2)
   0.00020745 prot_P07099 [extracellular] + pmet_HMR_1021_REV [nucleus] -> 5,6-epoxytetraene [nucleus] + H2O [nucleus]
   Genes: EPHX1

1103. (No2) (HMR_1021No2)
   0.00020745 prot_P07099 [extracellular] + pmet_HMR_1021 [nucleus] -> lipoxin B4 [nucleus]
   Genes: EPHX1

1104. (reversible) (No1) (HMR_1011_REVNo1)
   15(S)-HPETE [nucleus] + 6.0386e-06 prot_P18054 [extracellular] -> 14,15-DiHETE [nucleus]
   Genes: ALOX12

1105. (No1) (HMR_1011No1)
   14,15-DiHETE [nucleus] + 6.0386e-06 prot_P18054 [extracellular] -> 15(S)-HPETE [nucleus]
   Genes: ALOX12

1106. (No1) (HMR_1014No1)
   14,15-DiHETE [nucleus] + 2 H+ [nucleus] + O2 [nucleus] + 0.034722 prot_P09917 [extracellular] -> H2O [nucleus] + lipoxin B4 [nucleus]
   Genes: ALOX5

1107. (No2) (HMR_0985No2)
   6.0386e-06 prot_O15296 [extracellular] + pmet_HMR_0985 [nucleus] -> 15(S)-HPETE [nucleus]
   Genes: ALOX15B

1108. (arm) (arm_HMR_0986)
   arachidonate + O2 -> pmet_HMR_0986  (endoplasmic reticulum)
   Genes: ALOX15 or ALOX15B

1109. (No1) (HMR_0986No1)
   6.0386e-06 prot_P16050 [extracellular] + pmet_HMR_0986 [endoplasmic reticulum] -> 15(S)-HPETE [endoplasmic reticulum]
   Genes: ALOX15

1110. (No1) (HMR_1017No1)
   15(S)-HPETE [endoplasmic reticulum] + O2 [endoplasmic reticulum] + 0.034722 prot_P09917 [extracellular] -> 5,6-epoxytetraene [endoplasmic reticulum] + H2O2 [endoplasmic reticulum]
   Genes: ALOX5

1111. (arm) (arm_HMR_1022)
   5,6-epoxytetraene + H2O -> pmet_HMR_1022  (endoplasmic reticulum)
   Genes: EPHX2 or EPHX1

1112. (No1) (HMR_1022No1)
   5.5556e-05 prot_P34913 [extracellular] + pmet_HMR_1022 [endoplasmic reticulum] -> lipoxin B4 [endoplasmic reticulum]
   Genes: EPHX2

1113. (reversible) (arm) (arm_HMR_1022_REV)
   lipoxin B4 -> pmet_HMR_1022_REV  (endoplasmic reticulum)
   Genes: EPHX2 or EPHX1

1114. (reversible) (No1) (HMR_1022_REVNo1)
   5.5556e-05 prot_P34913 [extracellular] + pmet_HMR_1022_REV [endoplasmic reticulum] -> 5,6-epoxytetraene [endoplasmic reticulum] + H2O [endoplasmic reticulum]
   Genes: EPHX2

1115. (arm) (arm_HMR_1027)
   5,6-epoxytetraene + H2O -> pmet_HMR_1027  (endoplasmic reticulum)
   Genes: EPHX2 or EPHX1

1116. (No1) (HMR_1027No1)
   5.5556e-05 prot_P34913 [extracellular] + pmet_HMR_1027 [endoplasmic reticulum] -> lipoxin A4 [endoplasmic reticulum]
   Genes: EPHX2

1117. (reversible) (arm) (arm_HMR_1027_REV)
   lipoxin A4 -> pmet_HMR_1027_REV  (endoplasmic reticulum)
   Genes: EPHX2 or EPHX1

1118. (reversible) (No1) (HMR_1027_REVNo1)
   5.5556e-05 prot_P34913 [extracellular] + pmet_HMR_1027_REV [endoplasmic reticulum] -> 5,6-epoxytetraene [endoplasmic reticulum] + H2O [endoplasmic reticulum]
   Genes: EPHX2

1119. (reversible) (No2) (HMR_1027_REVNo2)
   0.00020745 prot_P07099 [extracellular] + pmet_HMR_1027_REV [endoplasmic reticulum] -> 5,6-epoxytetraene [endoplasmic reticulum] + H2O [endoplasmic reticulum]
   Genes: EPHX1

1120. (No2) (HMR_1027No2)
   0.00020745 prot_P07099 [extracellular] + pmet_HMR_1027 [endoplasmic reticulum] -> lipoxin A4 [endoplasmic reticulum]
   Genes: EPHX1

1121. (reversible) (No2) (HMR_1022_REVNo2)
   0.00020745 prot_P07099 [extracellular] + pmet_HMR_1022_REV [endoplasmic reticulum] -> 5,6-epoxytetraene [endoplasmic reticulum] + H2O [endoplasmic reticulum]
   Genes: EPHX1

1122. (No2) (HMR_1022No2)
   0.00020745 prot_P07099 [extracellular] + pmet_HMR_1022 [endoplasmic reticulum] -> lipoxin B4 [endoplasmic reticulum]
   Genes: EPHX1

1123. (No2) (HMR_0986No2)
   6.0386e-06 prot_O15296 [extracellular] + pmet_HMR_0986 [endoplasmic reticulum] -> 15(S)-HPETE [endoplasmic reticulum]
   Genes: ALOX15B

1124. (arm) (arm_HMR_0995)
   arachidonate + H+ + NADPH + O2 -> pmet_HMR_0995  (cytosol)
   Genes: PTGS2 or PTGS1

1125. (No1) (HMR_0995No1)
   5.2659e-08 prot_P35354 [extracellular] + pmet_HMR_0995 [cytosol] -> 15(R)-HETE [cytosol] + H2O [cytosol] + NADP+ [cytosol]
   Genes: PTGS2

1126. (No1) (HMR_0998No1)
   15(R)-HETE [cytosol] + O2 [cytosol] + 0.034722 prot_P09917 [extracellular] -> (5S,6S)-epoxy-(15R)-hydroxy-ETE [cytosol] + H2O [cytosol]
   Genes: ALOX5

1127. (arm) (arm_HMR_1002)
   (5S,6S)-epoxy-(15R)-hydroxy-ETE + H2O -> pmet_HMR_1002  (cytosol)
   Genes: EPHX2 or EPHX1

1128. (No1) (HMR_1002No1)
   5.5556e-05 prot_P34913 [extracellular] + pmet_HMR_1002 [cytosol] -> 15-epi-lipoxin A4 [cytosol]
   Genes: EPHX2

1129. (reversible) (arm) (arm_HMR_1002_REV)
   15-epi-lipoxin A4 -> pmet_HMR_1002_REV  (cytosol)
   Genes: EPHX2 or EPHX1

1130. (reversible) (No1) (HMR_1002_REVNo1)
   5.5556e-05 prot_P34913 [extracellular] + pmet_HMR_1002_REV [cytosol] -> (5S,6S)-epoxy-(15R)-hydroxy-ETE [cytosol] + H2O [cytosol]
   Genes: EPHX2

1131. (arm) (arm_HMR_1006)
   (5S,6S)-epoxy-(15R)-hydroxy-ETE + H2O -> pmet_HMR_1006  (cytosol)
   Genes: EPHX2 or EPHX1

1132. (No1) (HMR_1006No1)
   5.5556e-05 prot_P34913 [extracellular] + pmet_HMR_1006 [cytosol] -> 15-epi-lipoxin B4 [cytosol]
   Genes: EPHX2

1133. (reversible) (arm) (arm_HMR_1006_REV)
   15-epi-lipoxin B4 -> pmet_HMR_1006_REV  (cytosol)
   Genes: EPHX2 or EPHX1

1134. (reversible) (No1) (HMR_1006_REVNo1)
   5.5556e-05 prot_P34913 [extracellular] + pmet_HMR_1006_REV [cytosol] -> (5S,6S)-epoxy-(15R)-hydroxy-ETE [cytosol] + H2O [cytosol]
   Genes: EPHX2

1135. (reversible) (No2) (HMR_1006_REVNo2)
   0.00020745 prot_P07099 [extracellular] + pmet_HMR_1006_REV [cytosol] -> (5S,6S)-epoxy-(15R)-hydroxy-ETE [cytosol] + H2O [cytosol]
   Genes: EPHX1

1136. (No2) (HMR_1006No2)
   0.00020745 prot_P07099 [extracellular] + pmet_HMR_1006 [cytosol] -> 15-epi-lipoxin B4 [cytosol]
   Genes: EPHX1

1137. (reversible) (No2) (HMR_1002_REVNo2)
   0.00020745 prot_P07099 [extracellular] + pmet_HMR_1002_REV [cytosol] -> (5S,6S)-epoxy-(15R)-hydroxy-ETE [cytosol] + H2O [cytosol]
   Genes: EPHX1

1138. (No2) (HMR_1002No2)
   0.00020745 prot_P07099 [extracellular] + pmet_HMR_1002 [cytosol] -> 15-epi-lipoxin A4 [cytosol]
   Genes: EPHX1

1139. (No2) (HMR_0995No2)
   5.2659e-08 prot_P23219 [extracellular] + pmet_HMR_0995 [cytosol] -> 15(R)-HETE [cytosol] + H2O [cytosol] + NADP+ [cytosol]
   Genes: PTGS1

1140. (arm) (arm_HMR_0997)
   arachidonate + H+ + NADPH + O2 -> pmet_HMR_0997  (endoplasmic reticulum)
   Genes: PTGS2 or PTGS1

1141. (No1) (HMR_0997No1)
   5.2659e-08 prot_P35354 [extracellular] + pmet_HMR_0997 [endoplasmic reticulum] -> 15(R)-HETE [endoplasmic reticulum] + H2O [endoplasmic reticulum] + NADP+ [endoplasmic reticulum]
   Genes: PTGS2

1142. (No1) (HMR_1000No1)
   15(R)-HETE [endoplasmic reticulum] + O2 [endoplasmic reticulum] + 0.034722 prot_P09917 [extracellular] -> (5S,6S)-epoxy-(15R)-hydroxy-ETE [endoplasmic reticulum] + H2O [endoplasmic reticulum]
   Genes: ALOX5

1143. (arm) (arm_HMR_1004)
   (5S,6S)-epoxy-(15R)-hydroxy-ETE + H2O -> pmet_HMR_1004  (endoplasmic reticulum)
   Genes: EPHX2 or EPHX1

1144. (No1) (HMR_1004No1)
   5.5556e-05 prot_P34913 [extracellular] + pmet_HMR_1004 [endoplasmic reticulum] -> 15-epi-lipoxin A4 [endoplasmic reticulum]
   Genes: EPHX2

1145. (reversible) (arm) (arm_HMR_1004_REV)
   15-epi-lipoxin A4 -> pmet_HMR_1004_REV  (endoplasmic reticulum)
   Genes: EPHX2 or EPHX1

1146. (reversible) (No1) (HMR_1004_REVNo1)
   5.5556e-05 prot_P34913 [extracellular] + pmet_HMR_1004_REV [endoplasmic reticulum] -> (5S,6S)-epoxy-(15R)-hydroxy-ETE [endoplasmic reticulum] + H2O [endoplasmic reticulum]
   Genes: EPHX2

1147. (arm) (arm_HMR_1008)
   (5S,6S)-epoxy-(15R)-hydroxy-ETE + H2O -> pmet_HMR_1008  (endoplasmic reticulum)
   Genes: EPHX2 or EPHX1

1148. (No1) (HMR_1008No1)
   5.5556e-05 prot_P34913 [extracellular] + pmet_HMR_1008 [endoplasmic reticulum] -> 15-epi-lipoxin B4 [endoplasmic reticulum]
   Genes: EPHX2

1149. (reversible) (arm) (arm_HMR_1008_REV)
   15-epi-lipoxin B4 -> pmet_HMR_1008_REV  (endoplasmic reticulum)
   Genes: EPHX2 or EPHX1

1150. (reversible) (No1) (HMR_1008_REVNo1)
   5.5556e-05 prot_P34913 [extracellular] + pmet_HMR_1008_REV [endoplasmic reticulum] -> (5S,6S)-epoxy-(15R)-hydroxy-ETE [endoplasmic reticulum] + H2O [endoplasmic reticulum]
   Genes: EPHX2

1151. (reversible) (No2) (HMR_1008_REVNo2)
   0.00020745 prot_P07099 [extracellular] + pmet_HMR_1008_REV [endoplasmic reticulum] -> (5S,6S)-epoxy-(15R)-hydroxy-ETE [endoplasmic reticulum] + H2O [endoplasmic reticulum]
   Genes: EPHX1

1152. (No2) (HMR_1008No2)
   0.00020745 prot_P07099 [extracellular] + pmet_HMR_1008 [endoplasmic reticulum] -> 15-epi-lipoxin B4 [endoplasmic reticulum]
   Genes: EPHX1

1153. (reversible) (No2) (HMR_1004_REVNo2)
   0.00020745 prot_P07099 [extracellular] + pmet_HMR_1004_REV [endoplasmic reticulum] -> (5S,6S)-epoxy-(15R)-hydroxy-ETE [endoplasmic reticulum] + H2O [endoplasmic reticulum]
   Genes: EPHX1

1154. (No2) (HMR_1004No2)
   0.00020745 prot_P07099 [extracellular] + pmet_HMR_1004 [endoplasmic reticulum] -> 15-epi-lipoxin A4 [endoplasmic reticulum]
   Genes: EPHX1

1155. (No2) (HMR_0997No2)
   5.2659e-08 prot_P23219 [extracellular] + pmet_HMR_0997 [endoplasmic reticulum] -> 15(R)-HETE [endoplasmic reticulum] + H2O [endoplasmic reticulum] + NADP+ [endoplasmic reticulum]
   Genes: PTGS1

1156. (No1) (HMR_1029No1)
   arachidonate [cytosol] + O2 [cytosol] + 6.0386e-06 prot_P18054 [extracellular] -> 12(S)-HPETE [cytosol]
   Genes: ALOX12

1157. (No1) (HMR_1037No1)
   12(S)-HPETE [cytosol] + 2 GSH [cytosol] + 6.0386e-06 prot_P18054 [extracellular] -> 12(S)-HETE [cytosol] + GSSG [cytosol] + H2O [cytosol]
   Genes: ALOX12

1158. (arm) (arm_HMR_1071)
   12(S)-HETE + H+ + NADPH + O2 -> pmet_HMR_1071  (cytosol)
   Genes: CYP4F11 or CYP4F22 or CYP4F2 or CYP4F8 or CYP4F3

1159. (No1) (HMR_1071No1)
   0.0006065 prot_Q9HBI6 [extracellular] + pmet_HMR_1071 [cytosol] -> 12,20-diHETE [cytosol] + H2O [cytosol] + NADP+ [cytosol]
   Genes: CYP4F11

1160. (No2) (HMR_1071No2)
   0.00010808 prot_Q6NT55 [extracellular] + pmet_HMR_1071 [cytosol] -> 12,20-diHETE [cytosol] + H2O [cytosol] + NADP+ [cytosol]
   Genes: CYP4F22

1161. (No3) (HMR_1071No3)
   0.0006065 prot_P78329 [extracellular] + pmet_HMR_1071 [cytosol] -> 12,20-diHETE [cytosol] + H2O [cytosol] + NADP+ [cytosol]
   Genes: CYP4F2

1162. (No4) (HMR_1071No4)
   2.1786e-05 prot_P98187 [extracellular] + pmet_HMR_1071 [cytosol] -> 12,20-diHETE [cytosol] + H2O [cytosol] + NADP+ [cytosol]
   Genes: CYP4F8

1163. (No5) (HMR_1071No5)
   9.1075e-06 prot_Q08477 [extracellular] + pmet_HMR_1071 [cytosol] -> 12,20-diHETE [cytosol] + H2O [cytosol] + NADP+ [cytosol]
   Genes: CYP4F3

1164. (No1) (HMR_1073No1)
   12(S)-HETE [cytosol] + 2 H+ [cytosol] + O2 [cytosol] + 2.1204e-05 prot_P18054 [extracellular] -> 11,12-dihydroxy-(5E,7E,9E,14Z)-eicosatetraenoate [cytosol] + H2O [cytosol]
   Genes: ALOX12

1165. (arm) (arm_HMR_1074)
   12(S)-HETE + H+ + NADH -> pmet_HMR_1074  (cytosol)
   Genes: PTGR1 or HSD17B12 or TECRL

1166. (No1) (HMR_1074No1)
   pmet_HMR_1074 [cytosol] + 3.7037e-06 prot_Q14914 [extracellular] -> 12-hetre [cytosol] + NAD+ [cytosol]
   Genes: PTGR1

1167. (reversible) (arm) (arm_HMR_1074_REV)
   12-hetre + NAD+ -> pmet_HMR_1074_REV  (cytosol)
   Genes: PTGR1 or HSD17B12 or TECRL

1168. (reversible) (No1) (HMR_1074_REVNo1)
   0.00057249 prot_Q14914 [extracellular] + pmet_HMR_1074_REV [cytosol] -> 12(S)-HETE [cytosol] + H+ [cytosol] + NADH [cytosol]
   Genes: PTGR1

1169. (No1) (HMR_1075No1)
   12(S)-HETE [cytosol] + 2 H+ [cytosol] + O2 [cytosol] + 0.034722 prot_P09917 [extracellular] -> H2O [cytosol] + leukotriene B4 [cytosol]
   Genes: ALOX5

1170. (reversible) (No2) (HMR_1074_REVNo2)
   4.7893e-05 prot_Q53GQ0 [extracellular] + pmet_HMR_1074_REV [cytosol] -> 12(S)-HETE [cytosol] + H+ [cytosol] + NADH [cytosol]
   Genes: HSD17B12

1171. (reversible) (No3) (HMR_1074_REVNo3)
   7.8006e-07 prot_Q5HYJ1 [extracellular] + pmet_HMR_1074_REV [cytosol] -> 12(S)-HETE [cytosol] + H+ [cytosol] + NADH [cytosol]
   Genes: TECRL

1172. (No2) (HMR_1074No2)
   4.7893e-05 prot_Q53GQ0 [extracellular] + pmet_HMR_1074 [cytosol] -> 12-hetre [cytosol] + NAD+ [cytosol]
   Genes: HSD17B12

1173. (No3) (HMR_1074No3)
   4.9603e-05 prot_Q5HYJ1 [extracellular] + pmet_HMR_1074 [cytosol] -> 12-hetre [cytosol] + NAD+ [cytosol]
   Genes: TECRL

1174. (arm) (arm_HMR_1043)
   12(S)-HPETE -> pmet_HMR_1043  (cytosol)
   Genes: GPX7 or PRDX6 or GPX8 or GPX4 or GPX2 or GPX6 or GPX3 or GPX5 or GPX1

1175. (No1) (HMR_1043No1)
   4.1459e-07 prot_Q96SL4 [extracellular] + pmet_HMR_1043 [cytosol] -> hepoxilin A3 [cytosol]
   Genes: GPX7

1176. (arm) (arm_HMR_1050)
   GSH + hepoxilin A3 -> pmet_HMR_1050  (cytosol)
   Genes: MGST1 or GSTO2 or GSTP1 or MGST2 or GSTT2 or GSTZ1 or GSTT2B or GSTM1 or GSTM5 or GSTM3 or MGST3 or PTGES or GSTO1 or HPGDS or GSTM4 or GSTA4 or GSTA3 or GSTA5 or GSTK1 or GSTM2 or GSTA1 or GSTA2

1177. (No1) (HMR_1050No1)
   2.0276e-07 prot_P10620 [extracellular] + pmet_HMR_1050 [cytosol] -> hepoxilin A3-c [cytosol]
   Genes: MGST1

1178. (reversible) (arm) (arm_HMR_1050_REV)
   hepoxilin A3-c -> pmet_HMR_1050_REV  (cytosol)
   Genes: MGST1 or GSTO2 or GSTP1 or MGST2 or GSTT2 or GSTZ1 or GSTT2B or GSTM1 or GSTM5 or GSTM3 or MGST3 or PTGES or GSTO1 or HPGDS or GSTM4 or GSTA4 or GSTA3 or GSTA5 or GSTK1 or GSTM2 or GSTA1 or GSTA2

1179. (reversible) (No1) (HMR_1050_REVNo1)
   2.8935e-08 prot_P10620 [extracellular] + pmet_HMR_1050_REV [cytosol] -> GSH [cytosol] + hepoxilin A3 [cytosol]
   Genes: MGST1

1180. (No1) (HMR_1063No1)
   8(S)-HPETE [cytosol] + 2 GSH [cytosol] + 6.0386e-06 prot_P18054 [extracellular] -> 8(S)-HETE [cytosol] + GSSG [cytosol] + H2O [cytosol]
   Genes: ALOX12

1181. (arm) (arm_HMR_1055)
   H2O + hepoxilin A3 -> pmet_HMR_1055  (cytosol)
   Genes: EPHX2 or EPHX1

1182. (No1) (HMR_1055No1)
   5.5556e-05 prot_P34913 [extracellular] + pmet_HMR_1055 [cytosol] -> trioxilin A3 [cytosol]
   Genes: EPHX2

1183. (reversible) (arm) (arm_HMR_1055_REV)
   trioxilin A3 -> pmet_HMR_1055_REV  (cytosol)
   Genes: EPHX2 or EPHX1

1184. (reversible) (No1) (HMR_1055_REVNo1)
   5.5556e-05 prot_P34913 [extracellular] + pmet_HMR_1055_REV [cytosol] -> H2O [cytosol] + hepoxilin A3 [cytosol]
   Genes: EPHX2

1185. (arm) (arm_HMR_1059)
   H+ + hepoxilin A3 + NADPH + O2 -> pmet_HMR_1059  (cytosol)
   Genes: CYP4F11 or CYP4F22 or CYP4F2 or CYP4F8 or CYP4F3

1186. (No1) (HMR_1059No1)
   0.0006065 prot_Q9HBI6 [extracellular] + pmet_HMR_1059 [cytosol] -> 20-OH-hepoxilin A3 [cytosol] + H2O [cytosol] + NADP+ [cytosol]
   Genes: CYP4F11

1187. (No2) (HMR_1059No2)
   0.00010808 prot_Q6NT55 [extracellular] + pmet_HMR_1059 [cytosol] -> 20-OH-hepoxilin A3 [cytosol] + H2O [cytosol] + NADP+ [cytosol]
   Genes: CYP4F22

1188. (No3) (HMR_1059No3)
   0.0006065 prot_P78329 [extracellular] + pmet_HMR_1059 [cytosol] -> 20-OH-hepoxilin A3 [cytosol] + H2O [cytosol] + NADP+ [cytosol]
   Genes: CYP4F2

1189. (No4) (HMR_1059No4)
   2.1786e-05 prot_P98187 [extracellular] + pmet_HMR_1059 [cytosol] -> 20-OH-hepoxilin A3 [cytosol] + H2O [cytosol] + NADP+ [cytosol]
   Genes: CYP4F8

1190. (No5) (HMR_1059No5)
   9.1075e-06 prot_Q08477 [extracellular] + pmet_HMR_1059 [cytosol] -> 20-OH-hepoxilin A3 [cytosol] + H2O [cytosol] + NADP+ [cytosol]
   Genes: CYP4F3

1191. (reversible) (arm) (arm_HMR_1043_REV)
   hepoxilin A3 -> pmet_HMR_1043_REV  (cytosol)
   Genes: GPX7 or PRDX6 or GPX8 or GPX4 or GPX2 or GPX6 or GPX3 or GPX5 or GPX1

1192. (reversible) (No1) (HMR_1043_REVNo1)
   4.1459e-07 prot_Q96SL4 [extracellular] + pmet_HMR_1043_REV [cytosol] -> 12(S)-HPETE [cytosol]
   Genes: GPX7

1193. (reversible) (No2) (HMR_1043_REVNo2)
   1.3275e-08 prot_P30041 [extracellular] + pmet_HMR_1043_REV [cytosol] -> 12(S)-HPETE [cytosol]
   Genes: PRDX6

1194. (reversible) (No3) (HMR_1043_REVNo3)
   4.1459e-07 prot_Q8TED1 [extracellular] + pmet_HMR_1043_REV [cytosol] -> 12(S)-HPETE [cytosol]
   Genes: GPX8

1195. (reversible) (No4) (HMR_1043_REVNo4)
   3.0525e-06 prot_P36969 [extracellular] + pmet_HMR_1043_REV [cytosol] -> 12(S)-HPETE [cytosol]
   Genes: GPX4

1196. (reversible) (No5) (HMR_1043_REVNo5)
   4.1459e-07 prot_P18283 [extracellular] + pmet_HMR_1043_REV [cytosol] -> 12(S)-HPETE [cytosol]
   Genes: GPX2

1197. (reversible) (No6) (HMR_1043_REVNo6)
   4.1459e-07 prot_P59796 [extracellular] + pmet_HMR_1043_REV [cytosol] -> 12(S)-HPETE [cytosol]
   Genes: GPX6

1198. (reversible) (No7) (HMR_1043_REVNo7)
   4.1459e-07 prot_P22352 [extracellular] + pmet_HMR_1043_REV [cytosol] -> 12(S)-HPETE [cytosol]
   Genes: GPX3

1199. (reversible) (No8) (HMR_1043_REVNo8)
   4.1459e-07 prot_O75715 [extracellular] + pmet_HMR_1043_REV [cytosol] -> 12(S)-HPETE [cytosol]
   Genes: GPX5

1200. (reversible) (No9) (HMR_1043_REVNo9)
   4.1459e-07 prot_P07203 [extracellular] + pmet_HMR_1043_REV [cytosol] -> 12(S)-HPETE [cytosol]
   Genes: GPX1

1201. (reversible) (No2) (HMR_1055_REVNo2)
   0.00020745 prot_P07099 [extracellular] + pmet_HMR_1055_REV [cytosol] -> H2O [cytosol] + hepoxilin A3 [cytosol]
   Genes: EPHX1